Triacylglycerol Degradation TG(20:1(13Z)/18:1(11Z)/18:3(9Z,12Z,15Z)) (SMP0013804, PW014668)

Organism: Arabidopsis thaliana
Category: Metabolite Pathway / Metabolic

Description
In higher plants, the primary seed storage reserve is triacylglycerol rather than carbohydrates. Thus, triacylglycerol degradation is an important pathway from which plants obtain energy for growth. First, triacylglycerol lipase, an enzyme localized to the oil body (storage vacuole) membrane, catalyzes the conversion of a triglyceride into a 1,2-diglyceride. Second, the predicted enzyme diglyceride lipase (coloured orange in the image) is theorized to catalyze the conversion of a 1,2-diglyceride iinto a 2-acylglycerol. Third, a 2-acylglycerol is spontaneously converted into a 1-monoglyceride. Fourth, acylhydrolase catalyzes the conversion of a 1-monoglyceride into glycerol. Fifth, glycerol kinase catalyzes the conversion of glycerol into glycerol 3-phosphate. Sixth, glycerol-3-phosphate dehydrogenase (coloured dark green in the image), localized to the mitochondrial inner membrane, catalyzes the conversion of glycerol 3-phosphate into glycerone phosphate.

Proteins
glycerol kinase (NHO1, Q9M8L4); acylhydrolase (DSEL, O49523); glycerol 3-phosphate transporter (?, Z0Z000); glycerol-3-phosphate dehydrogenase (SDP6, Q9SS48); diglyceride lipase (?, Z0Z000); triacylglycerol lipase (SDP1, Q9LZA6)

Metabolites
Adenosine diphosphate; Adenosine triphosphate; Alpha-Linolenic acid; DG(20:1(13Z)/18:1(11Z)/0:0); Glycerol; Glycerol 3-phosphate; Glycerone phosphate; Hydrogen Ion; MG(0:0/18:1(11Z)/0:0); MG(18:1(11Z)/0:0/0:0); Paullinic acid; TG(20:1(13Z)/18:1(11Z)/18:3(9Z,12Z,15Z)); Water; an electron-transfer quinone; cis-Vaccenic acid; electron-transfer quinol

Steps
1. Water + TG(20:1(13Z)/18:1(11Z)/18:3(9Z,12Z,15Z)) => Alpha-Linolenic acid + Hydrogen Ion + DG(20:1(13Z)/18:1(11Z)/0:0); enzyme: triacylglycerol lipase (SDP1); EC 3.1.1.3
2. Water + DG(20:1(13Z)/18:1(11Z)/0:0) => Hydrogen Ion + Paullinic acid + MG(0:0/18:1(11Z)/0:0); enzyme: diglyceride lipase (?); EC 3.1.1.34/3.1.1.79
3. MG(0:0/18:1(11Z)/0:0) => MG(18:1(11Z)/0:0/0:0); spontaneous
4. Water + MG(18:1(11Z)/0:0/0:0) => Glycerol + Hydrogen Ion + cis-Vaccenic acid; enzyme: acylhydrolase (DSEL); EC 3.1.1.23
5. Glycerol + Adenosine triphosphate <=> Adenosine diphosphate + Hydrogen Ion + Glycerol 3-phosphate; enzyme: glycerol kinase (NHO1); EC 2.7.1.30
6. Transport: Glycerol 3-phosphate [Cytosol] => Glycerol 3-phosphate [Mitochondrial Inner Membrane]; transporter: glycerol 3-phosphate transporter (?)
7. Glycerol 3-phosphate + an electron-transfer quinone => Glycerone phosphate + electron-transfer quinol; enzyme: glycerol-3-phosphate dehydrogenase (SDP6); EC 1.1.5.3

Linked pathways
diacylglycerol and triacylglycerol biosynthesis via TG(20:1(13Z)/18:1(11Z)/18:3(9Z,12Z,15Z))

References
PMID 22303259, PMID 21477884, PMID 14756771, PMID 12586344, PMID 11130712, PMID 27862469, PMID 11130713